Artificial reactions in Homo sapiens
Subsystem of MCF7model (SysBioChalmers/EnzymeConstrained_humanModels), a genome-scale metabolic model of Homo sapiens. It holds 5 reactions.

1. vitaminA
   11-cis-retinol [cytosol] + 18-hydroxy-all-trans-retinoate [cytosol] + 18-hydroxy-all-trans-retinoate [endoplasmic reticulum] + 4-hydroxyvitamin A1 [cytosol] + 4-hydroxyvitamin A1 [endoplasmic reticulum] + 4-OH-13-cis-retinal [cytosol] + 4-OH-13-cis-retinal [endoplasmic reticulum] + 4-OH-retinal [cytosol] + 4-OH-retinal [endoplasmic reticulum] + 4-oxo-13-cis-retinoate [endoplasmic reticulum] + 4-oxo-9-cis-retinal [cytosol] + 4-oxo-9-cis-retinal [endoplasmic reticulum] + 4-oxo-9-cis-retinoyl-beta-glucuronide [cytosol] + 4-oxo-9-cis-retinoyl-beta-glucuronide [endoplasmic reticulum] + 4-oxo-all-trans-retinoate [cytosol] + 4-oxo-all-trans-retinoate [endoplasmic reticulum] + 4-oxoretinol [cytosol] + 5,8-epoxy-13-cis-retinoate [cytosol] + 9-cis-retinol [cytosol] + N-retinylidene-N-retinylethanolamine [cytosol] => vitamin A derivatives [cytosol]

2. cofactors_vitamins
   [protein]-N6-(lipoyl)lysine [cytosol] + biotin [cytosol] + CoA [cytosol] + cobamide-coenzyme [mitochondria] + cytochrome-C [mitochondria] + FADH2 [cytosol] + L-carnitine [cytosol] + NADH [cytosol] + NADPH [cytosol] + riboflavin [cytosol] + tetrahydrobiopterin [cytosol] + THF [cytosol] + ubiquinol [mitochondria] + 0.1 vitamin A derivatives [cytosol] + 0.1 vitamin D derivatives [cytosol] + 0.1 vitamin E derivatives [cytosol] => cofactors and vitamins [cytosol]

3. biomass_components
   alanine [cytosol] + arginine [cytosol] + asparagine [cytosol] + aspartate [cytosol] + cholesterol [cytosol] + cholesterol-ester pool [endoplasmic reticulum] + CL pool [cytosol] + cysteine [cytosol] + DNA [nucleus] + DNA-5-methylcytosine [nucleus] + glutamate [cytosol] + glutamine [cytosol] + glycine [cytosol] + histidine [cytosol] + isoleucine [cytosol] + leucine [cytosol] + lipid droplet [cytosol] + lysine [cytosol] + methionine [cytosol] + phenylalanine [cytosol] + phosphatidate-LD-TAG pool [cytosol] + PI pool [cytosol] + proline [cytosol] + RNA [cytosol] + serine [cytosol] + SM pool [cytosol] + threonine [cytosol] + tryptophan [cytosol] + tyrosine [cytosol] + valine [cytosol] + glycogen [cytosol] + cofactors and vitamins [cytosol] =>

4. vitaminD
   24-oxo-1alpha,23,25-trihydroxyvitamin D3 [cytosol] + 24-oxo-1alpha,23,25-trihydroxyvitamin D3 [mitochondria] + 25-hydroxyvitamin D3-26,23-lactone [cytosol] + 25-hydroxyvitamin D3-26,23-lactone [mitochondria] => vitamin D derivatives [cytosol]

5. vitaminE
   3-carboxy-alpha-chromanol + gamma-CEHC-glucuronide => vitamin E derivatives  (cytosol)